Pathway: Benzoate degradation - Enterococcus faecalis V583
KEGG pathway efa00362
Organism: Enterococcus faecalis V583 (Prokaryotes > Bacteria > Bacilli > Enterococcus)
Derived from the reference map by orthology, which does not show that the pathway is active here.
Class: Metabolism > Xenobiotics biodegradation and metabolism

[Reactions]
- Catechol => 2-Hydroxymuconate semialdehyde. Catechol + Oxygen <=> 2-Hydroxymuconate semialdehyde (R00816, EC 1.13.11.2). Catalysed by catechol 2,3-dioxygenase: EF0656, EF2591.
- 2-Hydroxymuconate <=> gamma-Oxalocrotonate (R03966, EC 5.3.2.6). Catalysed by 4-oxalocrotonate tautomerase: EF2859.
- Glutaconyl-1-CoA => Crotonoyl-CoA. Glutaconyl-1-CoA <=> Crotonoyl-CoA + CO2 (R03028, EC 1.3.8.6, 7.2.4.5). Catalysed by carboxybiotin decarboxylase: EF3324; glutaconyl-CoA/methylmalonyl-CoA decarboxylase subunit gamma: EF3325.
- 3-Sulfocatechol => 2-Hydroxymuconate. 3-Sulfocatechol + Oxygen + H2O <=> 2-Hydroxymuconate + Sulfite (R07795, EC 1.13.11.2). Catalysed by catechol 2,3-dioxygenase: EF0656, EF2591.
